One subsystem of Path2Models BMID000000140648, a genome-scale metabolic model of Rickettsia amblyommii (strain GAT-30V): 2 reactions and 2 genes.
The model assigns no subsystems; reactions are grouped by the KEGG pathway of their KEGG reaction, so a group may be only a fragment of its pathway. Arrows are two-way because the pipeline did not curate directions.

1. D-alanine:D-alanine ligase (ADP-forming), EC 6.3.2.4
   H(+) + D-alanyl-D-alanine + ADP + phosphate <-> 2 D-alanine zwitterion + ATP  (intracellular)
   Genes: MCE_02370

2. alanine racemase, EC 5.1.1.1
   D-alanine zwitterion <-> L-alanine zwitterion  (intracellular)
   Genes: MCE_01235

Genes: MCE_02370, MCE_01235

Subsystem: D-Alanine metabolism